One subsystem of UO_31 (SysBioChalmers/EnzymeConstrained_humanModels), a genome-scale metabolic model of Homo sapiens: 98 reactions and 57 genes.

reaction | equation | compartment | EC | gene rule | PMID
HMR_1581 | cholesterol + H+ + NADPH + O2 -> 7alpha-hydroxycholesterol + H2O + NADP+ | endoplasmic reticulum | 1.14.13.17 | CYP7A1 | 1591235, 2106520, 7288293
HMR_1584 | 7alpha-hydroxycholesterol + NAD+ -> 7alpha-hydroxycholest-4-en-3-one + H+ + NADH | endoplasmic reticulum | 1.1.1.181 | HSD3B7 | -
HMR_1589 | 7alpha-hydroxycholest-4-en-3-one + H+ + NADPH + O2 -> 7alpha,12alpha-dihydroxycholest-4-en-3-one + H2O + NADP+ | endoplasmic reticulum | 1.14.13.95 | CYP8B1 | 1591235, 6806291
Cholest-5-Ene-3Beta, 7Alpha-Diol:NAD+ 3-Oxidoreductase Bile Acid Biosynthesis | 25-hydroxycholesterol + NADP+ <-> 7alpha-hydroxycholest-4-en-3-one + H+ + NADPH | endoplasmic reticulum | 1.1.1.181 | HSD3B7 | 12679481
HMR_1585 | 7alpha-hydroxycholesterol + NADP+ -> 7alpha-hydroxycholest-4-en-3-one + H+ + NADPH | endoplasmic reticulum | 1.1.1.181 | HSD3B7 | 12679481
HMR_1595 | 7alpha,12alpha-dihydroxycholest-4-en-3-one + H+ + NADPH -> 7alpha,12alpha-dihydroxy-5beta-cholestan-3-one + NADP+ | cytosol | 1.3.1.3, 1.3.99.6 | AKR1D1 | 7508385
HMR_1599 | 7alpha,12alpha-dihydroxy-5beta-cholestan-3-one + H+ + NADPH -> 5beta-cholestan-3alpha,7alpha,12alpha-triol + NADP+ | cytosol | 1.1.1.50, 1.1.1.213 | AKR1C1 or AKR1C3 | 1591235, 3459552
HMR_1604 | 5beta-cholestan-3alpha,7alpha,12alpha-triol + H+ + NADPH + O2 -> 5beta-cholestane-3alpha,7alpha,12alpha,26-tetrol + H2O + NADP+ | cytosol | 1.14.13.15 | CYP27A1 | 1591235, 271969, 4026854, 7077149
HMR_1608 | 5beta-cholestane-3alpha,7alpha,12alpha,26-tetrol + NAD+ -> 3alpha,7alpha,12alpha-trihydroxy-5beta-cholestan-26-al + H+ + NADH | cytosol | 1.14.13.15 | CYP27A1 | 1591235, 6338006
HMR_1611 | 3alpha,7alpha,12alpha-trihydroxy-5beta-cholestan-26-al + H2O + NAD+ -> 3alpha,7alpha,12alpha-trihydroxy-5beta-cholestanate + 2 H+ + NADH | cytosol | 1.14.13.15 | CYP27A1 | 1591235, 5723340, 5914340
Cholate Coenzyme A Ligase | 3alpha,7alpha,12alpha-trihydroxy-5beta-cholestanate + ATP + CoA -> 25(R)THCA-CoA + AMP + PPi | cytosol | 6.2.1.7 | SLC27A5 or SLC27A2 | 10479480, 10749848, 11980911
Aldehyde Dehydrogenase (NAD+) | 3alpha,7alpha,12alpha-trihydroxy-5beta-cholestanate + 2 H+ + NADH <-> H2O + NAD+ + 3alpha,7alpha,12alpha-trihydroxy-5beta-cholestan-27-al | cytosol | 1.2.1.3 | ALDH9A1 | 1591235
HMR_1624 | 3alpha,7alpha,12alpha-trihydroxy-5beta-cholestanate + ATP + CoA -> 25(R)THCA-CoA + AMP + PPi | endoplasmic reticulum | 6.2.1.7 | SLC27A5 or SLC27A2 | 10198260, 3183523, 8301225
HMR_1625 | 3alpha,7alpha,12alpha-trihydroxy-5beta-cholestanate + ATP + CoA -> 25(R)THCA-CoA + AMP + PPi | peroxisome | 6.2.1.7 | SLC27A5 or SLC27A2 | -
HMR_1632 | 25(R)THCA-CoA -> 25(S)THCA-CoA | peroxisome | 5.1.99.4 | AMACR | 11864182, 11060344, 10709654
HMR_1638 | 25(S)THCA-CoA + FADH2 + O2 -> 3alpha,7alpha,12alpha-trihydroxy-5beta-cholest-24-enoyl-CoA + FAD + 2 H2O | peroxisome | 1.3.3.6, 1.17.99.- | ACOX3 or ACOX1 | -
HMR_1642 | 3alpha,7alpha,12alpha-trihydroxy-5beta-cholest-24-enoyl-CoA + H2O -> (24R,25R)3alpha,7alpha,12alpha,24-tetrahydroxy-5beta-cholestanoyl-CoA | peroxisome | 4.2.1.107 | ACAA1 and EHHADH and HSD17B4 | 8902629
HMR_1646 | (24R,25R)3alpha,7alpha,12alpha,24-tetrahydroxy-5beta-cholestanoyl-CoA + NAD+ -> 3alpha,7alpha,12alpha-trihydroxy-5beta-24-oxocholestanoyl-CoA + H+ + NADH | peroxisome | 1.1.1.35, 1.1.1.211 | ACAA1 and EHHADH and HSD17B4 | 11330072
HMR_1652 | 3alpha,7alpha,12alpha-trihydroxy-5beta-24-oxocholestanoyl-CoA + CoA -> choloyl-CoA + propanoyl-CoA | peroxisome | 2.3.1.176, 2.3.1.16 | ACAA1 or SCP2 or MYO5B | 1121274, 11356164, 6378901
HMR_1663 | choloyl-CoA + H2O -> cholate + CoA + H+ | peroxisome | 3.1.2.27 | ACOT8 | 11454857, 10944470, 10817395, 11673457
Hydroxysteroid (17-Beta) Dehydrogenase 4 | 3alpha,7alpha,12alpha-trihydroxy-5beta-cholest-24-enoyl-CoA + H+ + NADPH + O2 -> 3alpha,7alpha,12alpha-trihydroxy-5beta-24-oxocholestanoyl-CoA + H2O + NADP+ | peroxisome | 3.10.1.1 | HSD17B4 | -
HMR_1639 | 25(S)THCA-CoA + O2 -> 3alpha,7alpha,12alpha-trihydroxy-5beta-cholest-24-enoyl-CoA + H2O2 | peroxisome | 1.3.3.6, 1.17.99.- | ACOX3 or ACOX1 | 11356170, 8943006
Alpha-Methylacyl Coenzyme A Racemase | 25(R)THCA-CoA -> 25(S)THCA-CoA | mitochondria | 5.1.99.4 | AMACR | 11864182, 11060344, 10709654
Acyl Coenzyme A Oxidase | 25(S)THCA-CoA + O2 -> 3alpha,7alpha,12alpha-trihydroxy-5beta-cholest-24-enoyl-CoA + H2O2 | mitochondria | 1.3.3.6, 1.17.99.- | ACOX3 or ACOX1 | 10709654
Propanoyl Coenzyme A C-Acyltransferase | 3alpha,7alpha,12alpha-trihydroxy-5beta-24-oxocholestanoyl-CoA + CoA -> choloyl-CoA + propanoyl-CoA | mitochondria | 2.3.1.176, 2.3.1.16 | ACAA1 or SCP2 or MYO5B | 1121274, 11356164, 6378901
HMR_1662 | choloyl-CoA + H2O -> cholate + CoA + H+ | mitochondria | 3.1.2.27 | ACOT8 | 11454857, 10944470, 10817395, 11673457
HMR_3799 | H2O + propanoyl-CoA -> CoA + H+ + propanoate | mitochondria | 3.1.2.2 | ACOT7 or ACOT2 or ACOT1 | 11013297
HMR_1659 | ATP [cytosol] + choloyl-CoA [cytosol] + H2O [cytosol] -> ADP [cytosol] + choloyl-CoA [peroxisome] + H+ [cytosol] + Pi [cytosol] | several | - | IDH3G or ABCD1 or SLC6A8 or SSR4 or BCAP31 or PLXNB3 or L1CAM | 18619829
HMR_1660 | choloyl-CoA + H2O -> cholate + CoA + H+ | cytosol | 3.1.2.27 | ACOT8 | 10884298
HMR_1830 | cholate + H2O + NADP+ -> 3alpha,12alpha-dihydroxy-5beta-cholanate + H+ + NADPH + O2 | cytosol | 1.14.13.17 | CYP7A1 | 12393855, 11344576
HMR_1832 | 3alpha,12alpha-dihydroxy-5beta-cholanate + ATP + CoA <-> AMP + deoxycholoyl-CoA + PPi | cytosol | 6.2.1.7 | SLC27A5 or SLC27A2 | 6639941
UDP-Glucuronosyltransferase (UGT) cytosolic (deoxycholic acid) | 3alpha,12alpha-dihydroxy-5beta-cholanate + UDP-glucuronate -> UDP + Deoxycholic acid-24glucuronide, CDA-24G | cytosol | 2.4.1.17 | UGT2B7 | 23756265, 21995321
UDP-Glucuronosyltransferase (UGT) cytosolic (deoxycholic acid) | 3alpha,12alpha-dihydroxy-5beta-cholanate + UDP-glucuronate -> UDP + Deoxycholic acid-3glucuronide, CDA-3G | cytosol | 2.4.1.17 | UGT2B7 | 23756265, 21995321
Deoxycholic acid sulfotransferase | 3alpha,12alpha-dihydroxy-5beta-cholanate + PAPS -> H+ + PAP + Deoxycholic acid 3-sulfate | cytosol | 2.8.2.14 | SULT2A1 | 16949895, 19131563, 25210150
UDP-Glucuronosyltransferase (UGT) cytosolic (cholic acid) | cholate + UDP-glucuronate -> UDP + Cholic acid-24glucuronide, CA-24G | cytosol | 2.4.1.17 | UGT2A1 | 10529008, 8244999, 21995321, 23756265
HMR_1673 | 7alpha-hydroxycholest-4-en-3-one + H+ + NADPH -> 7alpha-hydroxy-5beta-cholestan-3-one + NADP+ | cytosol | 1.3.1.3, 1.3.99.6 | AKR1D1 | 7508385
HMR_1676 | 7alpha-hydroxy-5beta-cholestan-3-one + H+ + NADPH -> 5beta-cholestane-3alpha,7alpha-diol + NADP+ | cytosol | 1.1.1.213, 1.1.1.50 | AKR1C1 or AKR1C3 | 1554355, 1591235, 3459552
HMR_1684 | 3alpha,7alpha-dihydroxy-5beta-cholestan-26-al + H+ + NADH <-> 5beta-cholestane-3alpha,7alpha,26-triol + NAD+ | cytosol | 1.1.1.1 | ADHFE1 or ADH5 | 5487878, 6338006, 6379302
HMR_1687 | 5beta-cholestane-3alpha,7alpha-diol + H+ + NADPH + O2 -> 5beta-cholestane-3alpha,7alpha,27-triol + H2O + NADP+ | mitochondria | 1.14.13.15 | CYP27A1 | 11454857
HMR_1689 | 5beta-cholestane-3alpha,7alpha,27-triol + NAD+ -> 3alpha,7alpha-dihydroxy-5beta-cholestan-27-al + H+ + NADH | mitochondria | 1.14.13.15 | CYP27A1 | 9660774
HMR_1691 | 3alpha,7alpha-dihydroxy-5beta-cholestan-27-al + H2O + NADP+ -> 3alpha,7alpha-dihydroxy-5beta-cholestanate + 2 H+ + NADPH | mitochondria | 1.14.13.15 | CYP27A1 | 9660774
HMR_1692 | 3alpha,7alpha-dihydroxy-5beta-cholestan-26-al + H2O + NAD+ <-> 3alpha,7alpha-dihydroxy-5beta-cholestanate + 2 H+ + NADH | cytosol | 1.2.1.3 | ALDH3A2 or ALDH2 or ALDH1B1 or ALDH9A1 or ALDH7A1 | 11182138, 8155713, 9538213
HMR_1697 | 3alpha,7alpha-dihydroxy-5beta-cholestanate + ATP + CoA -> 25(R)DHCA-CoA + AMP + PPi | cytosol | 6.2.1.28, 6.2.1.7 | SLC27A5 or SLC27A2 | 10479480, 10749848, 11980911
HMR_1699 | 3alpha,7alpha-dihydroxy-5beta-cholestanate + ATP + CoA -> 25(R)DHCA-CoA + AMP + PPi | endoplasmic reticulum | 6.2.1.28, 6.2.1.7 | SLC27A5 or SLC27A2 | 10198260, 12543708, 3183523
HMR_1700 | 3alpha,7alpha-dihydroxy-5beta-cholestanate + ATP + CoA -> 25(R)DHCA-CoA + AMP + PPi | peroxisome | 6.2.1.28, 6.2.1.7 | SLC27A5 or SLC27A2 | 10198260, 12543708, 3183523
HMR_1703 | 25(R)DHCA-CoA <-> 25(S)DHCA-CoA | peroxisome | 5.1.99.4 | AMACR | 7649182, 11060344, 10655068
Alpha-Methylacyl Coenzyme A Racemase (Reductase) | 25(R)DHCA-CoA + 0.5 O2 -> 3alpha,7alpha-dihydroxy-5beta-cholest-24-enoyl-CoA + H2O | peroxisome | 5.1.99.4 | AMACR | -
3Alpha, 7Alpha, 12Alpha-Trihydroxy-5Beta-Cholest-24-Enoyl Coenzyme A Hydratase | 3alpha,7alpha-dihydroxy-5beta-cholest-24-enoyl-CoA + H2O -> (24R,25R)3alpha,7alpha,24-trihydroxy-5beta-cholestanoyl-CoA | peroxisome | 4.2.1.107 | ACAA1 and EHHADH and HSD17B4 | 8902629
HMR_1708 | (24R,25R)3alpha,7alpha,24-trihydroxy-5beta-cholestanoyl-CoA + NAD+ -> 3alpha,7alpha-dihydroxy-24-oxo-5beta-cholestanoyl coa + H+ + NADH | peroxisome | 4.2.1.107 | ACAA1 and EHHADH and HSD17B4 | 8902629
HMR_1710 | 3alpha,7alpha-dihydroxy-24-oxo-5beta-cholestanoyl coa + CoA -> chenodeoxycholoyl-CoA + propanoyl-CoA | peroxisome | 2.3.1.176, 2.3.1.154 | ACAA1 or SCP2 or MYO5B | 1703300, 10706581
Hydroxysteroid (17-Beta) Dehydrogenase 4 | (24R,25R)3alpha,7alpha,24-trihydroxy-5beta-cholestanoyl-CoA + 2 H+ + 2 NADPH + O2 -> 3alpha,7alpha-dihydroxy-5beta-cholest-24-enoyl-CoA + 3 H2O + 2 NADP+ | peroxisome | - | HSD17B4 | -
Peroxisomal Thiolase 2 | 7 3alpha,7alpha-dihydroxy-5beta-cholest-24-enoyl-CoA + 3 CO2 + 8 CoA + 2 H2O -> 8 propanoyl-CoA + 7 Chenodeoxyglycocholoyl Coenzyme A | peroxisome | 2.7.7.4 | SCP2 | 1703300
Propionyl Coenzyme A C2-Trimethyltridecanoyltransferase | 25(R)DHCA-CoA + CoA + O2 -> chenodeoxycholoyl-CoA + H2O + propanoyl-CoA | peroxisome | 2.3.1.154 | SCP2 | 10706581
HMR_1718 | chenodeoxycholoyl-CoA + H2O -> chenodiol + CoA + H+ | cytosol | 3.1.2.2 | ACOT7 or ACOT2 or ACOT1 | 11673457, 11454857, 10944470, 10817395
HMR_1726 | AMP + chenodeoxycholoyl-CoA + PPi <-> ATP + chenodiol + CoA | cytosol | 6.2.1.7 | SLC27A5 or SLC27A2 | 10749848, 10884298, 15026425, 438652, 6173037
HMR_1727 | AMP + chenodeoxycholoyl-CoA + PPi <-> ATP + chenodiol + CoA | endoplasmic reticulum | 6.2.1.7 | SLC27A5 or SLC27A2 | 10749848, 10884298, 15026425, 438652, 6173037
Cholest-5-Ene-3Beta, 7Alpha-Diol 3Beta-Dehydrogenase | cholest-5-ene-3beta,7alpha,24(S)-triol + NAD+ -> 4-cholesten-7alpha,24(S)-diol-3-one + H+ + NADH | cytosol | 1.1.1.181 | HSD3B7 | 12679481, 11067870
Delta4-3-Oxosteroid 5Beta-Reductase | 4-cholesten-7alpha,24(S)-diol-3-one + H+ + NADPH -> 5beta-cholestan-7alpha,24(S)-diol-3-one + NADP+ | cytosol | 1.3.1.3 | AKR1D1 | 7508385
3Alpha-Hydroxysteroid 3-Dehydrogenase (Si-Specific) | 5beta-cholestan-7alpha,24(S)-diol-3-one + H+ + NADPH -> 5beta-cholestan-3alpha,7alpha,24(S)-triol + NADP+ | cytosol | 1.1.1.50 | AKR1C4 | 11158055
Cholestanetriol 26-Monooxygenase | 5beta-cholestan-3alpha,7alpha,24(S)-triol + H+ + NADPH + O2 -> 5beta-cholestan-3alpha,7alpha,24(S),27-tetrol + H2O + NADP+ | mitochondria | 1.14.13.15 | CYP27A1 | 1708392, 2019602, 9660774
Cholestanetriol 26-Monooxygenase | 5beta-cholestan-3alpha,7alpha,24(S),27-tetrol + H+ + NADPH + O2 -> 3alpha,7alpha,24(S)-trihydroxy-5beta-cholestan-27-al + 2 H2O + NADP+ | mitochondria | 1.14.13.15 | CYP27A1 | 1708392, 9660774
Cholestanetriol 26-Monooxygenase | 3alpha,7alpha,24(S)-trihydroxy-5beta-cholestan-27-al + NADPH + O2 -> 3,7,24THCA + H2O + NADP+ | mitochondria | 1.14.13.15 | CYP27A1 | 1708392, 9660774
Cholate Coenzyme A Ligase | 3,7,24THCA + ATP + CoA -> 3,7,24THCA-CoA + AMP + PPi | cytosol | 6.2.1.7 | SLC27A5 or SLC27A2 | 10479480, 10749848, 11980911
Alpha-Methylacyl Coenzyme A Racemase | 3,7,24THCA-CoA -> (24R,25R)3alpha,7alpha,24-trihydroxy-5beta-cholestanoyl-CoA | peroxisome | 5.1.99.4 | AMACR | 7649182, 11060344, 10655068
HMR_1797 | 26-hydroxycholesterol + H+ + NADPH + O2 -> cholest-5-ene-3beta,7alpha,27-triol + H2O + NADP+ | cytosol | 1.14.13.- | CYP27A1 | 11181760, 11067870, 11454857
Cholest-5-Ene-3Beta, 7Alpha-Diol 3Beta-Dehydrogenase | cholest-5-ene-3beta,7alpha,27-triol + NAD+ -> 4-cholesten-7alpha,27-diol-3-one + H+ + NADH | cytosol | 1.1.1.181 | HSD3B7 | 12679481, 11067870
HMR_1813 | 3alpha,7alpha,12alpha,25-tetrahydroxy-5beta-cholestane-24-one + H+ + NADPH <-> 5beta-cholestane-3alpha,7alpha,12alpha,24s,25-pentol + NADP+ | endoplasmic reticulum | 1.1.1.- | HSD3B7 or HTATIP2 or RDH10 or CBR4 or CTBP1 or RDH13 or BDH2 or HSD11B1L or WWOX or AKR1C1 or ADH5 or AKR1B10 or HSD17B11 or HSD17B8 or RDH14 | 9931427, 10706592
HMR_1833 | 3alpha,12alpha-dihydroxy-5beta-cholanate + ATP + CoA <-> AMP + deoxycholoyl-CoA + PPi | endoplasmic reticulum | 6.2.1.7 | SLC27A5 or SLC27A2 | 6639941
HMR_3908 | cysteine + O2 -> 3-sulfinoalanine + 2 H+ | cytosol | 1.13.11.20 | CDO1 | 7524679
HMR_3910 | 3-sulfinoalanine + 2 H+ -> CO2 + hypotaurine | cytosol | 4.1.1.15, 4.1.1.29 | GAD1 or CSAD | 1516767, 6128735, 6956856
HMR_4679 | cysteamine + O2 -> H+ + hypotaurine | cytosol | 1.13.11.19 | ADO | 17153586, 17581819, 3657558
HMR_8065 | H+ + L-cysteate -> CO2 + taurine | cytosol | 4.1.1.15, 4.1.1.29 | GAD1 or CSAD | -
HMR_10130 | taurine + ursodeoxycholoyl-CoA -> CoA + tauroursodeoxycholate | cytosol | - | - | -
Transport of Bile Acid, Tauroursodeoxycholate, Active Transport | ATP [cytosol] + H2O [cytosol] + tauroursodeoxycholate [cytosol] -> ADP [cytosol] + H+ [cytosol] + Pi [cytosol] + tauroursodeoxycholate [extracellular] | several | - | ABCC3 | 19498215
3Alpha-Hydroxysteroid 3-Dehydrogenase (Si-Specific) | 5beta-cholestane-3alpha,7alpha-diol + 2 NADP+ <-> 2 H+ + 2 NADPH + 7alpha-hydroxycholest-4-en-3-one | mitochondria | 1.1.1.50 | - | 11454857
RE2814 | 26-hydroxycholesterol + NAD+ <-> H+ + NADH + 7alpha-hydroxycholest-4-en-3-one | mitochondria | 3.5.1.14 | - | -
Aldehyde Dehydrogenase (NAD+) | 3alpha,7alpha,12alpha-trihydroxy-5beta-cholestanate + 2 H+ + NADH -> 3alpha,7alpha,12alpha-trihydroxy-5beta-cholestan-27-al + H2O + NAD+ | mitochondria | 1.2.1.3 | ALDH2 or ALDH1B1 or ALDH7A1 | 1591235
Formation of 7-Ketolithocholate | H+ + NADPH + O2 + Chenodeoxycholate -> 2 H2O + NADP+ + 7-Ketolithocholate | cytosol | - | - | 11344576, 6631218
Formation of Ursodeoxycholate | H+ + NADPH + 7-Ketolithocholate -> NADP+ + ursodeoxycholate | cytosol | - | - | 11344576, 6631218
HMR_10128 | ATP + CoA + ursodeoxycholate -> AMP + PPi + ursodeoxycholoyl-CoA | cytosol | - | - | -
HMR_10131 | glycine + ursodeoxycholoyl-CoA -> CoA + glycoursodeoxycholate | cytosol | - | - | -
Transport of Bile Acid, Glycoursodeoxycholate, Active Transport | ATP [cytosol] + glycoursodeoxycholate [cytosol] + H2O [cytosol] -> ADP [cytosol] + glycoursodeoxycholate [extracellular] + H+ [cytosol] + Pi [cytosol] | several | - | ABCC3 | 19498215
UDP-Glucuronosyltransferase (UGT) cytosolic (chenodeoxycholic acid) | UDP-glucuronate + Chenodeoxycholate -> UDP + Chenodeoxycholic acid-24glucuronide, CDCA-24G | cytosol | 2.4.1.17 | UGT2A3 | 17058234, 23756265, 25210150
UDP-Glucuronosyltransferase (UGT) cytosolic (chenodeoxycholic acid) | UDP-glucuronate + Chenodeoxycholate -> UDP + Chenodeoxycholic acid-3glucuronide, CDCA-3G | cytosol | 2.4.1.17 | UGT2B7 | 17058234, 23756265, 25210150, 16749861, 10529008
UDP-Glucuronosyltransferase (UGT) ER (chenodeoxycholic acid) | UDP-glucuronate + Chenodeoxycholate -> UDP + Chenodeoxycholic acid-3glucuronide, CDCA-3G | endoplasmic reticulum | 2.4.1.17 | UGT2B7 | 17058234, 23756265, 25210150, 16749861, 10529008
UDP-Glucuronosyltransferase (UGT) ER (deoxycholic acid) | 3alpha,12alpha-dihydroxy-5beta-cholanate + UDP-glucuronate -> UDP + Deoxycholic acid-24glucuronide, CDA-24G | endoplasmic reticulum | 2.4.1.17 | UGT2B7 | 23756265, 21995321
UDP-Glucuronosyltransferase (UGT) ER (deoxycholic acid) | 3alpha,12alpha-dihydroxy-5beta-cholanate + UDP-glucuronate -> UDP + Deoxycholic acid-3glucuronide, CDA-3G | endoplasmic reticulum | 2.4.1.17 | UGT2B7 | 23756265, 21995321
UDP-Glucuronosyltransferase (UGT) cytosolic (hyocholic acid) | UDP-glucuronate + Hyocholic acid; gamma-Muricholate -> UDP + Hyocholic acid-24glucuronide, HCA-24G | cytosol | 2.4.1.17 | UGT2B7 | 10529008, 8244999, 21995321, 23756265
UDP-Glucuronosyltransferase (UGT) (hyocholic acid) | UDP-glucuronate + Hyocholic acid; gamma-Muricholate -> UDP + Hyocholic acid-24glucuronide, HCA-24G | endoplasmic reticulum | 2.4.1.17 | UGT2B7 | 10529008, 8244999, 21995321, 23756265
UDP-Glucuronosyltransferase (UGT) cytosolic (hyocholic acid) | UDP-glucuronate + Hyocholic acid; gamma-Muricholate -> UDP + Hyocholic acid-6glucuronide, HCA-6G | cytosol | 2.4.1.17 | UGT2B7 | 10529008, 8244999, 23756265
UDP-Glucuronosyltransferase (UGT) ER (hyocholic acid) | UDP-glucuronate + Hyocholic acid; gamma-Muricholate -> UDP + Hyocholic acid-6glucuronide, HCA-6G | endoplasmic reticulum | 2.4.1.17 | UGT2B7 | 10529008, 8244999, 23756265
UDP-Glucuronosyltransferase (UGT) cytosolic (hyodeoxycholic acid) | hyodeoxycholate + UDP-glucuronate -> H+ + UDP + Hyodeoxycholic acid-24glucuronide, HDCA-24G | cytosol | 2.4.1.17 | UGT2A3 | 10529008, 8244999, 21995321, 23756265
UDP-Glucuronosyltransferase (UGT) cytosolic (hyodeoxycholic acid) | hyodeoxycholate + UDP-glucuronate -> H+ + UDP + Hyodeoxycholic acid-6glucuronide, HDCA-6G | cytosol | 2.4.1.17 | UGT2B7 | 10529008, 8244999, 23756265
UDP-Glucuronosyltransferase (UGT) ER (hyodeoxycholic acid) | UDP-glucuronate + hyodeoxycholate -> H+ + UDP + Hyodeoxycholic acid-6glucuronide, HDCA-6G | endoplasmic reticulum | 2.4.1.17 | UGT2B7 | 10529008, 8244999, 23756265
UDP-Glucuronosyltransferase (UGT) cytosolic (lithocholic acid) | lithocholate + UDP-glucuronate -> UDP + Lithocholic acid-24glucuronide, CDCA-24G | cytosol | 2.4.1.17 | UGT2B7 | 17058234, 23756265, 25210150
UDP-Glucuronosyltransferase (UGT) ER (lithocholic acid) | lithocholate + UDP-glucuronate -> UDP + Lithocholic acid-24glucuronide, CDCA-24G | endoplasmic reticulum | 2.4.1.17 | UGT2B7 | 17058234, 23756265, 25210150
UDP-Glucuronosyltransferase (UGT) cytosolic (lithocholic acid) | lithocholate + UDP-glucuronate -> UDP + Lithocholic acid-3glucuronide, CDCA-3G | cytosol | 2.4.1.17 | UGT2B7 | 17058234, 23756265, 25210150, 16749861, 10529008, 21995321
UDP-Glucuronosyltransferase (UGT) ER (lithocholic acid) | lithocholate + UDP-glucuronate -> UDP + Lithocholic acid-3glucuronide, CDCA-3G | endoplasmic reticulum | 2.4.1.17 | UGT2B7 | 17058234, 23756265, 25210150, 16749861, 10529008, 21995321

Subsystem: Bile acid biosynthesis